Pathway: Tyrosine metabolism - Yersinia pseudotuberculosis ATCC 6904
KEGG pathway ypq00350
Organism: Yersinia pseudotuberculosis ATCC 6904 (Prokaryotes > Bacteria > Enterobacteria > Yersinia)
Derived from the reference map by orthology, which does not show that the pathway is active here.
Class: Metabolism > Amino acid metabolism

## Homoprotocatechuate degradation, homoprotocatechuate => 2-oxohept-3-enedioate (module M00533, complete in this genome)
(1) 3,4-Dihydroxyphenylacetate <=> 2-Hydroxy-5-carboxymethylmuconate semialdehyde. 3,4-Dihydroxyphenylacetate + Oxygen <=> 2-Hydroxy-5-carboxymethylmuconate semialdehyde (R03303, EC 1.13.11.15). Catalysed by 3,4-dihydroxyphenylacetate 2,3-dioxygenase: hpaD (DJ40_583).
(2) 2-Hydroxy-5-carboxymethylmuconate semialdehyde <=> 5-Carboxymethyl-2-hydroxymuconate. 2-Hydroxy-5-carboxymethylmuconate semialdehyde + NAD+ + H2O <=> 5-Carboxymethyl-2-hydroxymuconate + NADH + H+ (R04418, EC 1.2.1.60). Catalysed by 5-carboxymethyl-2-hydroxymuconic-semialdehyde dehydrogenase: hpaE (DJ40_584).
(3) 5-Carboxymethyl-2-hydroxymuconate <=> 5-Carboxy-2-oxohept-3-enedioate (R04379, EC 5.3.3.10). Catalysed by 5-carboxymethyl-2-hydroxymuconate isomerase: hpcD (DJ40_582).
(4) 5-Carboxy-2-oxohept-3-enedioate => 2-Hydroxyhepta-2,4-dienedioate. 5-Carboxy-2-oxohept-3-enedioate <=> 2-Hydroxyhepta-2,4-dienedioate + CO2 (R04380, EC 4.1.1.68). Catalysed by 5-oxopent-3-ene-1,2,5-tricarboxylate decarboxylase / 2-hydroxyhepta-2,4-diene-1,7-dioate isomerase: hpaG (DJ40_585), hpaG (DJ40_586).
(5) 2-Hydroxyhepta-2,4-dienedioate <=> 2-Oxohept-3-enedioate. 2-Oxohept-3-enedioate <=> 2-Hydroxyhepta-2,4-dienedioate (R04134, EC 5.3.3.-). Catalysed by 5-oxopent-3-ene-1,2,5-tricarboxylate decarboxylase / 2-hydroxyhepta-2,4-diene-1,7-dioate isomerase: hpaG.

## Further reactions
* L-Tyrosine <=> 3-(4-Hydroxyphenyl)pyruvate. L-Tyrosine + 2-Oxoglutarate <=> 3-(4-Hydroxyphenyl)pyruvate + L-Glutamate (R00734, EC 2.6.1.1, 2.6.1.57, 2.6.1.9). Catalysed by aspartate aminotransferase: aspC (DJ40_791); histidinol-phosphate aminotransferase: hisC (DJ40_653); aromatic-amino-acid transaminase: tyrB (DJ40_2032).
* 3,4-Dihydroxy-L-phenylalanine => Dopamine. 3,4-Dihydroxy-L-phenylalanine <=> Dopamine + CO2 (R02080, EC 4.1.1.28). Catalysed by aromatic-L-amino-acid/L-tryptophan decarboxylase: DJ40_1004.
* L-Tyrosine => Tyramine. L-Tyrosine <=> Tyramine + CO2 (R00736, EC 4.1.1.28). Catalysed by aromatic-L-amino-acid/L-tryptophan decarboxylase: DJ40_1004.
* 4-Hydroxyphenylacetate => 3,4-Dihydroxyphenylacetate. 4-Hydroxyphenylacetate + Oxygen + NADH + H+ <=> 3,4-Dihydroxyphenylacetate + NAD+ + H2O (R02698, EC 1.14.14.9). Catalysed by 4-hydroxyphenylacetate 3-monooxygenase: hpaB (DJ40_578); flavin reductase (NADH): hpaC (DJ40_577).
* 2-Hydroxyhepta-2,4-dienedioate => 2,4-Dihydroxyhept-2-enedioate. 2-Hydroxyhepta-2,4-dienedioate + H2O <=> 2,4-Dihydroxyhept-2-enedioate (R06897, EC 4.2.1.-). Catalysed by 2-oxo-hept-3-ene-1,7-dioate hydratase: hpaH (DJ40_581).
* 2,4-Dihydroxyhept-2-enedioate => Succinate semialdehyde. Succinate semialdehyde + Pyruvate <=> 2,4-Dihydroxyhept-2-enedioate (R01647, EC 4.1.2.52). Catalysed by 4-hydroxy-2-oxoheptanedioate aldolase: hpaI (DJ40_580).
* Succinate semialdehyde => Succinate. Succinate semialdehyde + NAD+ + H2O <=> Succinate + NADH + H+ (R00713, EC 1.2.1.16). Catalysed by succinate-semialdehyde dehydrogenase / glutarate-semialdehyde dehydrogenase: DJ40_2871, DJ40_907.
* Succinate semialdehyde => Succinate. Succinate semialdehyde + NADP+ + H2O <=> Succinate + NADPH + H+ (R00714, EC 1.2.1.16, 1.2.1.79). Catalysed by succinate-semialdehyde dehydrogenase / glutarate-semialdehyde dehydrogenase: DJ40_2871, DJ40_907.
* 2-Oxohept-3-enedioate => 2,4-Dihydroxyhept-2-enedioate. 2-Oxohept-3-enedioate + H2O <=> 2,4-Dihydroxyhept-2-enedioate (R04132, EC 4.2.1.-). Catalysed by 2-oxo-hept-3-ene-1,7-dioate hydratase: hpaH.
* 3-Hydroxyphenylacetate => 3,4-Dihydroxyphenylacetate. 3-Hydroxyphenylacetate + Oxygen + NADH + H+ <=> 3,4-Dihydroxyphenylacetate + NAD+ + H2O (R03299, EC 1.14.14.9). Catalysed by 4-hydroxyphenylacetate 3-monooxygenase: hpaB; flavin reductase (NADH): hpaC.
* 3,4-Dihydroxyphenylethyleneglycol <=> 3,4-Dihydroxymandelaldehyde. 3,4-Dihydroxyphenylethyleneglycol + NAD+ <=> 3,4-Dihydroxymandelaldehyde + NADH + H+ (R04880, EC 1.1.1.1). Catalysed by S-(hydroxymethyl)glutathione dehydrogenase / alcohol dehydrogenase: DJ40_695; acetaldehyde dehydrogenase / alcohol dehydrogenase: adhE (DJ40_201).

## Modules complete in this genome
* Homoprotocatechuate degradation, homoprotocatechuate => 2-oxohept-3-enedioate (M00533)
